EMBL GEMs Calothrix sp PCC 6303: Fatty acid synthesis
Organism: Calothrix sp PCC 6303
3 reactions and 2 genes.
The model file names no subsystems; reactions are grouped by the subsystem or pathway that their identifiers have in BiGG, VMH, KEGG or MetaCyc, so a group may be only a fragment of its pathway.

- Acetyl-CoA + 23 H+ + 8 Malonyl-CoA + 16 NADPH => 8 CO2 + 9 CoA + 7 H2O + 16 NADP+ + Octadecanoate (n-C18:0) in the cytosol. B-ketoacyl synthetase (octadecanoate) (EC 2.3.1.41), encoded by WP_015198934.1 and WP_015200503.1.
- Acetyl-CoA + 22 H+ + 8 Malonyl-CoA + 15 NADPH => 8 CO2 + 9 CoA + 7 H2O + 15 NADP+ + Octadecenoate (n-C18:1) in the cytosol. B-ketoacyl synthetase (n-C18:1), encoded by WP_015198934.1 and WP_015200503.1.
- Acetyl-CoA + 19 H+ + 7 Malonyl-CoA + 13 NADPH => 7 CO2 + 8 CoA + 6 H2O + Hexadecenoate (n-C16:1) + 13 NADP+ in the cytosol. B-ketoacyl synthetase (n-C16:1), encoded by WP_015198934.1 and WP_015200503.1.